A KEGG organism pathway
Organism: Methylocystis iwaonis (Prokaryotes > Bacteria > Alphaproteobacteria > Methylocystis) (part 3 of 3)
Derived from the reference map by orthology, which does not show that the pathway is active here.

[Further reactions]
2-Phospho-D-glycerate <=> 3-Phospho-D-glycerate (R01518, EC 5.4.2.11). Catalysed by 2,3-bisphosphoglycerate-dependent phosphoglycerate mutase: gpmA (SS37A_20280); 2,3-bisphosphoglycerate-dependent phosphoglycerate mutase: SS37A_01210.
Ammonia <=> L-Glutamine. L-Glutamine + H2O <=> L-Glutamate + Ammonia (R00256, EC 3.5.1.2, 6.3.5.5). Catalysed by carbamoyl-phosphate synthase large subunit: carB; carbamoyl-phosphate synthase small subunit: carA; phosphoribosylformylglycinamidine synthase subunit PurQ / glutaminase: purQ (SS37A_25200).
L-Proline <=> (S)-1-Pyrroline-5-carboxylate. L-Proline + NAD+ <=> (S)-1-Pyrroline-5-carboxylate + NADH + H+ (R01248, EC 1.5.1.2). Catalysed by pyrroline-5-carboxylate reductase: proC (SS37A_19510).
L-Proline <=> (S)-1-Pyrroline-5-carboxylate. L-Proline + NADP+ <=> (S)-1-Pyrroline-5-carboxylate + NADPH + H+ (R01251, EC 1.5.1.2). Catalysed by pyrroline-5-carboxylate reductase: proC.
L-Proline <=> (S)-1-Pyrroline-5-carboxylate. L-Proline + Quinone <=> (S)-1-Pyrroline-5-carboxylate + Hydroquinone (R01253, EC 1.5.5.2). Catalysed by RHH-type transcriptional regulator, proline utilization regulon repressor / proline dehydrogenase / delta 1-pyrroline-5-carboxylate dehydrogenase: putA (SS37A_26150).
ATP + Glycerol <=> ADP + sn-Glycerol 3-phosphate (R00847, EC 2.7.1.30). Catalysed by glycerol kinase: glpK (SS37A_04510).
CDP-diacylglycerol <=> Phosphatidylserine. CDP-diacylglycerol + L-Serine <=> CMP + Phosphatidylserine (R01800, EC 2.7.8.8). Catalysed by CDP-diacylglycerol---serine O-phosphatidyltransferase: pssA (SS37A_17560).
Phosphatidylserine <=> Phosphatidylethanolamine. Phosphatidylserine <=> Phosphatidylethanolamine + CO2 (R02055, EC 4.1.1.65). Catalysed by phosphatidylserine decarboxylase: psd (SS37A_17550).
Phosphatidate <=> CDP-diacylglycerol. CTP + Phosphatidate <=> Diphosphate + CDP-diacylglycerol (R01799, EC 2.7.7.41). Catalysed by phosphatidate cytidylyltransferase: SS37A_26900.
Phosphatidate <=> 1-Acyl-sn-glycerol 3-phosphate. Phosphatidate + CoA <=> 1-Acyl-sn-glycerol 3-phosphate + Acyl-CoA (R02241, EC 2.3.1.51). Catalysed by 1-acyl-sn-glycerol-3-phosphate acyltransferase: plsC_2 (SS37A_18510).
Phosphatidylcholine <=> 1,2-Diacyl-sn-glycerol. Phosphatidylcholine + H2O <=> 1,2-Diacyl-sn-glycerol + Choline phosphate (R01312, EC 3.1.4.3). Catalysed by phospholipase C: plcN (SS37A_28670).
Phosphatidylethanolamine <=> 1,2-Diacyl-sn-glycerol. Phosphatidylethanolamine + H2O <=> 1,2-Diacyl-sn-glycerol + Ethanolamine phosphate (R02052, EC 3.1.4.3). Catalysed by phospholipase C: plcN.
Phosphatidylethanolamine <=> Phosphatidyl-N-methylethanolamine. S-Adenosyl-L-methionine + Phosphatidylethanolamine <=> S-Adenosyl-L-homocysteine + Phosphatidyl-N-methylethanolamine (R02056, EC 2.1.1.17). Catalysed by phosphatidylethanolamine/phosphatidyl-N-methylethanolamine N-methyltransferase: pmtA (SS37A_09880), SS37A_26750.
Phosphatidyl-N-methylethanolamine <=> Phosphatidyl-N-dimethylethanolamine. S-Adenosyl-L-methionine + Phosphatidyl-N-methylethanolamine <=> S-Adenosyl-L-homocysteine + Phosphatidyl-N-dimethylethanolamine (R03424, EC 2.1.1.71). Catalysed by phosphatidylethanolamine/phosphatidyl-N-methylethanolamine N-methyltransferase: pmtA, SS37A_26750.
Phosphatidyl-N-dimethylethanolamine <=> Phosphatidylcholine. S-Adenosyl-L-methionine + Phosphatidyl-N-dimethylethanolamine <=> S-Adenosyl-L-homocysteine + Phosphatidylcholine (R01320, EC 2.1.1.71). Catalysed by phosphatidylethanolamine/phosphatidyl-N-methylethanolamine N-methyltransferase: pmtA, SS37A_26750.
ADP <=> ATP. ATP + NDP <=> ADP + Nucleoside triphosphate (R00331, EC 2.7.4.6). Catalysed by nucleoside-diphosphate kinase: ndk (SS37A_17700).
L-Ornithine <=> L-Glutamate 5-semialdehyde. L-Ornithine + 2-Oxoglutarate <=> L-Glutamate 5-semialdehyde + L-Glutamate (R00667, EC 2.6.1.13). Catalysed by ornithine--oxo-acid transaminase: SS37A_19590.
L-Glutamate 5-semialdehyde <=> L-Glutamyl 5-phosphate. L-Glutamate 5-semialdehyde + Orthophosphate + NADP+ <=> L-Glutamyl 5-phosphate + NADPH + H+ (R03313, EC 1.2.1.41). Catalysed by glutamate-5-semialdehyde dehydrogenase: proA (SS37A_14840).
N-Acetyl-L-glutamate 5-semialdehyde <=> N-Acetyl-L-glutamate 5-phosphate. N-Acetyl-L-glutamate 5-semialdehyde + Orthophosphate + NADP+ <=> N-Acetyl-L-glutamate 5-phosphate + NADPH + H+ (R03443, EC 1.2.1.38). Catalysed by N-acetyl-gamma-glutamyl-phosphate reductase: argC (SS37A_17070).
L-Ornithine <=> Putrescine. L-Ornithine <=> Putrescine + CO2 (R00670, EC 4.1.1.17). Catalysed by ornithine decarboxylase: speF (SS37A_07740), SS37A_19290.
L-Ornithine <=> L-Proline. L-Ornithine <=> L-Proline + Ammonia (R00671, EC 4.3.1.12). Catalysed by ornithine cyclodeaminase: SS37A_35350.
sn-Glycerol 3-phosphate <=> Glycerone phosphate. sn-Glycerol 3-phosphate + NAD+ <=> Glycerone phosphate + NADH + H+ (R00842, EC 1.1.1.94). Catalysed by glycerol-3-phosphate dehydrogenase (NAD(P)+): gpsA (SS37A_21070).
sn-Glycerol 3-phosphate <=> Glycerone phosphate. sn-Glycerol 3-phosphate + NADP+ <=> Glycerone phosphate + NADPH + H+ (R00844, EC 1.1.1.94). Catalysed by glycerol-3-phosphate dehydrogenase (NAD(P)+): gpsA.
sn-Glycerol 3-phosphate <=> Glycerone phosphate. sn-Glycerol 3-phosphate + FAD <=> Glycerone phosphate + FADH2 (R00848, EC 1.1.5.3). Catalysed by glycerol-3-phosphate dehydrogenase: SS37A_26380; glycerol-3-phosphate dehydrogenase subunit C: SS37A_25380.
sn-Glycerol 3-phosphate <=> 1-Acyl-sn-glycerol 3-phosphate. Acyl phosphate + sn-Glycerol 3-phosphate <=> 1-Acyl-sn-glycerol 3-phosphate + Orthophosphate (R12241, EC 2.3.1.275). Catalysed by acyl phosphate:glycerol-3-phosphate acyltransferase: plsY (SS37A_18060).
D-Ribulose 5-phosphate <=> D-Xylulose 5-phosphate (R01529, EC 5.1.3.1). Catalysed by ribulose-phosphate 3-epimerase: SS37A_28970.
2-Polyprenyl-6-methoxyphenol <=> 2-Polyprenyl-6-methoxy-1,4-benzoquinone. 2-Polyprenyl-6-methoxyphenol + Oxygen <=> 2-Polyprenyl-6-methoxy-1,4-benzoquinone + H2O (R08773, EC 1.14.13.-). Catalysed by 2-octaprenyl-6-methoxyphenol hydroxylase: ubiH.
2-Polyprenyl-6-methoxy-1,4-benzoquinone <=> 2-Polyprenyl-3-methyl-6-methoxy-1,4-benzoquinone. 2-Polyprenyl-6-methoxy-1,4-benzoquinone + S-Adenosyl-L-methionine <=> 2-Polyprenyl-3-methyl-6-methoxy-1,4-benzoquinone + S-Adenosyl-L-homocysteine (R08774). Catalysed by demethylmenaquinone methyltransferase / 2-methoxy-6-polyprenyl-1,4-benzoquinol methylase: ubiE.
D-Fructose 6-phosphate <=> D-Fructose 1,6-bisphosphate. ATP + D-Fructose 6-phosphate <=> ADP + D-Fructose 1,6-bisphosphate (R00756, EC 2.7.1.11). Catalysed by ATP-dependent phosphofructokinase / diphosphate-dependent phosphofructokinase: pfp (SS37A_34320).
D-Fructose 1,6-bisphosphate <=> Glycerone phosphate + D-Glyceraldehyde 3-phosphate (R01068, EC 4.1.2.13). Catalysed by fructose-bisphosphate aldolase, class II: cfxB (SS37A_28960).
D-Glyceraldehyde 3-phosphate <=> Glycerone phosphate (R01015, EC 5.3.1.1). Catalysed by triosephosphate isomerase (TIM): tpiA (SS37A_17690).
D-Glyceraldehyde 3-phosphate <=> 3-Phospho-D-glyceroyl phosphate. D-Glyceraldehyde 3-phosphate + Orthophosphate + NAD+ <=> 3-Phospho-D-glyceroyl phosphate + NADH + H+ (R01061, EC 1.2.1.12). Catalysed by glyceraldehyde 3-phosphate dehydrogenase (phosphorylating): SS37A_04860.
D-Glyceraldehyde 3-phosphate + D-Fructose 6-phosphate <=> D-Erythrose 4-phosphate + D-Xylulose 5-phosphate. D-Fructose 6-phosphate + D-Glyceraldehyde 3-phosphate <=> D-Erythrose 4-phosphate + D-Xylulose 5-phosphate (R01067, EC 2.2.1.1). Catalysed by transketolase: SS37A_28940.
D-Glyceraldehyde 3-phosphate + Sedoheptulose 7-phosphate <=> D-Xylulose 5-phosphate + D-Ribose 5-phosphate. Sedoheptulose 7-phosphate + D-Glyceraldehyde 3-phosphate <=> D-Ribose 5-phosphate + D-Xylulose 5-phosphate (R01641, EC 2.2.1.1). Catalysed by transketolase: SS37A_28940.
D-Ribose 5-phosphate <=> 5-Phospho-alpha-D-ribose 1-diphosphate. ATP + D-Ribose 5-phosphate <=> AMP + 5-Phospho-alpha-D-ribose 1-diphosphate (R01049, EC 2.7.6.1). Catalysed by ribose-phosphate pyrophosphokinase: prsA_1 (SS37A_26730), prsA_2 (SS37A_32630).
D-Ribose 5-phosphate <=> D-Ribulose 5-phosphate (R01056, EC 5.3.1.6). Catalysed by ribose 5-phosphate isomerase A: rpiA (SS37A_30450).
D-Fructose 6-phosphate <=> D-Fructose 1,6-bisphosphate. D-Fructose 1,6-bisphosphate + H2O <=> D-Fructose 6-phosphate + Orthophosphate (R00762, EC 3.1.3.11). Catalysed by fructose-1,6-bisphosphatase II / sedoheptulose-1,7-bisphosphatase: SS37A_15220.
D-Fructose 6-phosphate <=> D-Fructose 1,6-bisphosphate. Diphosphate + D-Fructose 6-phosphate <=> Orthophosphate + D-Fructose 1,6-bisphosphate (R00764, EC 2.7.1.90). Catalysed by ATP-dependent phosphofructokinase / diphosphate-dependent phosphofructokinase: pfp.
D-Mannose 1-phosphate <=> NDP-D-mannose (R11429). Catalysed by NDP-mannose synthase: SS37A_11800.
2-Oxoadipate <=> Glutaryl-CoA. 2-Oxoadipate + CoA + NAD+ <=> Glutaryl-CoA + CO2 + NADH + H+ (R01933, EC 1.2.1.-). Catalysed by dihydrolipoyl dehydrogenase: lpdA1, SS37A_29920; 2-oxoglutarate dehydrogenase E2 component (dihydrolipoamide succinyltransferase): SS37A_32520.
Indole <=> L-Tryptophan. L-Serine + Indole <=> L-Tryptophan + H2O (R00674, EC 4.2.1.20). Catalysed by tryptophan synthase alpha chain: trpA; tryptophan synthase beta chain: trpB.
Propanoyl-CoA <=> (S)-Methylmalonyl-CoA. ATP + Propanoyl-CoA + HCO3- <=> ADP + Orthophosphate + (S)-Methylmalonyl-CoA (R01859, EC 6.4.1.3). Catalysed by propionyl-CoA carboxylase alpha subunit: pccA (SS37A_22640); propionyl-CoA carboxylase beta subunit: SS37A_34370.
Prephenate <=> 3-(4-Hydroxyphenyl)pyruvate. Prephenate + NAD+ <=> 3-(4-Hydroxyphenyl)pyruvate + CO2 + NADH + H+ (R01728, EC 1.3.1.12). Catalysed by cyclohexadieny/prephenate dehydrogenase: tyrC.
Isocitrate <=> Oxalosuccinate. Isocitrate + NADP+ <=> Oxalosuccinate + NADPH + H+ (R01899, EC 1.1.1.42). Catalysed by isocitrate dehydrogenase: SS37A_15690.
Oxalosuccinate <=> 2-Oxoglutarate. Oxalosuccinate <=> 2-Oxoglutarate + CO2 (R00268, EC 1.1.1.42). Catalysed by isocitrate dehydrogenase: SS37A_15690.
(S)-Malate <=> Fumarate. (S)-Malate <=> Fumarate + H2O (R01082, EC 4.2.1.2). Catalysed by fumarate hydratase, class II: fumC1 (SS37A_02450).
D-Glucose 1-phosphate <=> alpha-D-Glucose 6-phosphate (R00959, EC 5.4.2.2). Catalysed by phosphoglucomutase: SS37A_25320; phosphomannomutase / phosphoglucomutase: SS37A_13390.
alpha-D-Glucose 6-phosphate <=> beta-D-Glucose 6-phosphate (R02739, EC 5.3.1.9). Catalysed by glucose-6-phosphate isomerase: pgi (SS37A_11870).
alpha-D-Glucose 6-phosphate <=> beta-D-Fructose 6-phosphate (R02740, EC 5.3.1.9). Catalysed by glucose-6-phosphate isomerase: pgi.
alpha-D-Glucose 6-phosphate <=> D-Fructose 6-phosphate (R13199, EC 5.3.1.9). Catalysed by glucose-6-phosphate isomerase: pgi.
D-Glucose 1-phosphate <=> D-Glucose 6-phosphate (R08639, EC 5.4.2.2). Catalysed by phosphoglucomutase: SS37A_25320; phosphomannomutase / phosphoglucomutase: SS37A_13390.
D-Glucose 6-phosphate <=> D-Fructose 6-phosphate (R00771, EC 5.3.1.9). Catalysed by glucose-6-phosphate isomerase: pgi.
1D-myo-Inositol 3-phosphate <=> myo-Inositol. 1D-myo-Inositol 3-phosphate + H2O <=> myo-Inositol + Orthophosphate (R01187, EC 3.1.3.25). Catalysed by myo-inositol-1(or 4)-monophosphatase: SS37A_18240, SS37A_28730.
Starch <=> D-Glucose 1-phosphate. Starch + Orthophosphate <=> Amylose + D-Glucose 1-phosphate (R02111, EC 2.4.1.1). Catalysed by glycogen phosphorylase: SS37A_32600.
1-Hydroxy-1,2-dihydrolycopene <=> 3,4-Dihydroanhydrorhodovibrin. 1-Hydroxy-1,2-dihydrolycopene + S-Adenosyl-L-methionine <=> 3,4-Dihydroanhydrorhodovibrin + S-Adenosyl-L-homocysteine (R07527, EC 2.1.1.210). Catalysed by demethylspheroidene O-methyltransferase: SS37A_11880.
3',4'-Dihydrorhodovibrin <=> 3,4,3',4'-Tetrahydrospirilloxanthin. 3',4'-Dihydrorhodovibrin + S-Adenosyl-L-methionine <=> 3,4,3',4'-Tetrahydrospirilloxanthin + S-Adenosyl-L-homocysteine (R07529, EC 2.1.1.210). Catalysed by demethylspheroidene O-methyltransferase: SS37A_11880.
L-Homoserine <=> O-Succinyl-L-homoserine. Succinyl-CoA + L-Homoserine <=> CoA + O-Succinyl-L-homoserine (R01777, EC 2.3.1.46). Catalysed by homoserine O-acetyltransferase/O-succinyltransferase: metX (SS37A_35120); homoserine O-succinyltransferase/O-acetyltransferase: SS37A_13180.
Succinate <=> Succinyl-CoA. ATP + Succinate + CoA <=> ADP + Orthophosphate + Succinyl-CoA (R00405, EC 6.2.1.5). Catalysed by succinyl-CoA synthetase alpha subunit: sucD (SS37A_32500); succinyl-CoA synthetase beta subunit: sucC_2 (SS37A_29350).
Succinate <=> Fumarate. Quinone + Succinate <=> Hydroquinone + Fumarate (R02164, EC 1.3.5.1). Catalysed by succinate dehydrogenase flavoprotein subunit: sdhA (SS37A_21830); succinate dehydrogenase iron-sulfur subunit: SS37A_21810; succinate dehydrogenase cytochrome b subunit: SS37A_21850; succinate dehydrogenase membrane anchor subunit: sdhD (SS37A_21840).
beta-Citronellol <=> (R)-(+)-Citronellal. beta-Citronellol + NAD+ <=> (R)-(+)-Citronellal + NADH + H+ (R10125, EC 1.1.1.-). Catalysed by citronellol/citronellal dehydrogenase: SS37A_06950.
Penicillin <=> 6-Aminopenicillanate. Penicillin + H2O <=> Carboxylate + 6-Aminopenicillanate (R02170, EC 3.5.1.11). Catalysed by penicillin G amidase: SS37A_39340.
Fe-coproporphyrin III <=> Coproporphyrin III. Fe-coproporphyrin III + 2 H+ <=> Coproporphyrin III + Fe2+ (R11329, EC 4.99.1.9). Catalysed by protoporphyrin/coproporphyrin ferrochelatase: hemH.
Aminofructose 6-phosphate <=> Iminoerythrose 4-phosphate. Aminofructose 6-phosphate + D-Ribose 5-phosphate <=> Iminoerythrose 4-phosphate + Sedoheptulose 7-phosphate (R06590, EC 2.2.1.1). Catalysed by transketolase: SS37A_28940.
AMP <=> ADP. ATP + AMP <=> 2 ADP (R00127, EC 2.7.4.3). Catalysed by adenylate kinase: SS37A_30680, adk (SS37A_33100).
IMP <=> 1-(5'-Phosphoribosyl)-5-formamido-4-imidazolecarboxamide. IMP + H2O <=> 1-(5'-Phosphoribosyl)-5-formamido-4-imidazolecarboxamide (R01127, EC 3.5.4.10). Catalysed by phosphoribosylaminoimidazolecarboxamide formyltransferase / IMP cyclohydrolase: purH (SS37A_34620).
IMP <=> Xanthosine 5'-phosphate. IMP + NAD+ + H2O <=> Xanthosine 5'-phosphate + NADH + H+ (R01130, EC 1.1.1.205). Catalysed by IMP dehydrogenase: guaB (SS37A_17800).
Xanthosine 5'-phosphate <=> Xanthine. Xanthosine 5'-phosphate + Diphosphate <=> Xanthine + 5-Phospho-alpha-D-ribose 1-diphosphate (R02142, EC 2.4.2.22). Catalysed by xanthine phosphoribosyltransferase: gpt (SS37A_09830).
Xanthosine 5'-phosphate <=> Xanthosine. Xanthosine 5'-phosphate + H2O <=> Xanthosine + Orthophosphate (R02719, EC 3.1.3.5). Catalysed by 5'-nucleotidase: SS37A_15440; 5'/3'-nucleotidase: surE (SS37A_16230).
Xanthosine <=> Xanthine. Xanthosine + Orthophosphate <=> Xanthine + alpha-D-Ribose 1-phosphate (R02297, EC 2.4.2.1). Catalysed by purine-nucleoside phosphorylase: deoD (SS37A_22420).
L-Asparagine <=> L-Aspartate. L-Asparagine + H2O <=> L-Aspartate + Ammonia (R00485, EC 3.5.1.1). Catalysed by L-asparaginase / beta-aspartyl-peptidase: SS37A_10340.
Sulfate <=> Adenylyl sulfate. ATP + Sulfate <=> Diphosphate + Adenylyl sulfate (R00529, EC 2.7.7.4). Catalysed by sulfate adenylyltransferase subunit 1: SS37A_06060; sulfate adenylyltransferase subunit 2: cysD_1 (SS37A_06050).
N-Acetylornithine <=> L-Ornithine. N-Acetylornithine + H2O <=> Acetate + L-Ornithine (R00669, EC 3.5.1.16). Catalysed by acetylornithine deacetylase: SS37A_27340.
Ethanol <=> Acetaldehyde. Ethanol + NADP+ <=> Acetaldehyde + NADPH + H+ (R00746, EC 1.1.1.2). Catalysed by alcohol dehydrogenase (NADP+): SS37A_00270.
Ethanol <=> Acetaldehyde. Ethanol + NAD+ <=> Acetaldehyde + NADH + H+ (R00754, EC 1.1.1.1). Catalysed by alcohol dehydrogenase, propanol-preferring: SS37A_34210.
5-Phosphoribosylamine <=> 5-Phospho-alpha-D-ribose 1-diphosphate. 5-Phosphoribosylamine + Diphosphate + L-Glutamate <=> L-Glutamine + 5-Phospho-alpha-D-ribose 1-diphosphate + H2O (R01072, EC 2.4.2.14). Catalysed by amidophosphoribosyltransferase: purF (SS37A_16970).
L-Leucine <=> 4-Methyl-2-oxopentanoate. L-Leucine + 2-Oxoglutarate <=> 4-Methyl-2-oxopentanoate + L-Glutamate (R01090, EC 2.6.1.42). Catalysed by branched-chain amino acid aminotransferase: ilvE, SS37A_19560.
Butanoyl-CoA <=> Crotonoyl-CoA. Butanoyl-CoA + FAD <=> FADH2 + Crotonoyl-CoA (R01175, EC 1.3.8.7). Catalysed by acyl-CoA dehydrogenase: acd_2 (SS37A_13200), acd_3 (SS37A_25850).
(S)-3-Hydroxybutanoyl-CoA <=> Acetoacetyl-CoA. (S)-3-Hydroxybutanoyl-CoA + NAD+ <=> Acetoacetyl-CoA + NADH + H+ (R01975, EC 1.1.1.35). Catalysed by 3-hydroxyacyl-CoA dehydrogenase / enoyl-CoA hydratase / 3-hydroxybutyryl-CoA epimerase: fadB_1 (SS37A_07340).
N-Acetylornithine <=> N-Acetyl-L-glutamate 5-semialdehyde. N-Acetylornithine + 2-Oxoglutarate <=> N-Acetyl-L-glutamate 5-semialdehyde + L-Glutamate (R02283, EC 2.6.1.11). Catalysed by acetylornithine/N-succinyldiaminopimelate aminotransferase: argD (SS37A_00320).
(S)-3-Hydroxybutanoyl-CoA <=> Crotonoyl-CoA. (S)-3-Hydroxybutanoyl-CoA <=> Crotonoyl-CoA + H2O (R03026, EC 4.2.1.17). Catalysed by enoyl-CoA hydratase: SS37A_27480; 3-hydroxyacyl-CoA dehydrogenase / enoyl-CoA hydratase / 3-hydroxybutyryl-CoA epimerase: fadB_1.
(S)-2-Methylbutanoyl-CoA <=> 2-Methylbut-2-enoyl-CoA. (S)-2-Methylbutanoyl-CoA + Acceptor <=> 2-Methylbut-2-enoyl-CoA + Reduced acceptor (R03172, EC 1.3.8.7). Catalysed by acyl-CoA dehydrogenase: acd_2, acd_3.
Links (S)-2-Methylbutanoyl-CoA and CoA. (S)-2-Methylbutanoyl-CoA + Enzyme N6-(dihydrolipoyl)lysine <=> CoA + [Dihydrolipoyllysine-residue (2-methylpropanoyl)transferase] S-(2-methylbutanoyl)dihydrolipoyllysine (R03174, EC 2.3.1.168). Catalysed by 2-oxoisovalerate dehydrogenase E2 component (dihydrolipoyl transacylase): SS37A_31330.
5-Phosphoribosylamine <=> 5'-Phosphoribosylglycinamide. ATP + 5-Phosphoribosylamine + Glycine <=> ADP + Orthophosphate + 5'-Phosphoribosylglycinamide (R04144, EC 6.3.4.13). Catalysed by phosphoribosylamine---glycine ligase: purD (SS37A_07510).
5'-Phosphoribosylglycinamide <=> 5'-Phosphoribosyl-N-formylglycinamide. 10-Formyltetrahydrofolate + 5'-Phosphoribosylglycinamide <=> Tetrahydrofolate + 5'-Phosphoribosyl-N-formylglycinamide (R04325, EC 2.1.2.2). Catalysed by phosphoribosylglycinamide formyltransferase 1: purN (SS37A_17710).
5'-Phosphoribosyl-N-formylglycinamide <=> 2-(Formamido)-N1-(5'-phosphoribosyl)acetamidine. ATP + 5'-Phosphoribosyl-N-formylglycinamide + L-Glutamine + H2O <=> ADP + Orthophosphate + 2-(Formamido)-N1-(5'-phosphoribosyl)acetamidine + L-Glutamate (R04463, EC 6.3.5.3). Catalysed by phosphoribosylformylglycinamidine synthase subunit PurS: purS (SS37A_25190); phosphoribosylformylglycinamidine synthase subunit PurQ / glutaminase: purQ; phosphoribosylformylglycinamidine synthase subunit PurL: purL (SS37A_02180).
2-(Formamido)-N1-(5'-phosphoribosyl)acetamidine <=> Aminoimidazole ribotide. ATP + 2-(Formamido)-N1-(5'-phosphoribosyl)acetamidine <=> ADP + Orthophosphate + Aminoimidazole ribotide (R04208, EC 6.3.3.1). Catalysed by phosphoribosylformylglycinamidine cyclo-ligase: purM (SS37A_17720).
Aminoimidazole ribotide <=> 5-Carboxyamino-1-(5-phospho-D-ribosyl)imidazole. ATP + Aminoimidazole ribotide + HCO3- <=> ADP + Orthophosphate + 5-Carboxyamino-1-(5-phospho-D-ribosyl)imidazole (R07404, EC 6.3.4.18). Catalysed by 5-(carboxyamino)imidazole ribonucleotide synthase: purK (SS37A_22610).
5-Carboxyamino-1-(5-phospho-D-ribosyl)imidazole <=> 1-(5-Phospho-D-ribosyl)-5-amino-4-imidazolecarboxylate (R07405, EC 5.4.99.18). Catalysed by 5-(carboxyamino)imidazole ribonucleotide mutase: purE (SS37A_22600).
1-(5-Phospho-D-ribosyl)-5-amino-4-imidazolecarboxylate <=> 1-(5'-Phosphoribosyl)-5-amino-4-(N-succinocarboxamide)-imidazole. ATP + 1-(5-Phospho-D-ribosyl)-5-amino-4-imidazolecarboxylate + L-Aspartate <=> ADP + Orthophosphate + 1-(5'-Phosphoribosyl)-5-amino-4-(N-succinocarboxamide)-imidazole (R04591, EC 6.3.2.6). Catalysed by phosphoribosylaminoimidazole-succinocarboxamide synthase: purC1 (SS37A_25170).
1-(5'-Phosphoribosyl)-5-amino-4-(N-succinocarboxamide)-imidazole <=> 1-(5'-Phosphoribosyl)-5-amino-4-imidazolecarboxamide. 1-(5'-Phosphoribosyl)-5-amino-4-(N-succinocarboxamide)-imidazole <=> Fumarate + 1-(5'-Phosphoribosyl)-5-amino-4-imidazolecarboxamide (R04559, EC 4.3.2.2). Catalysed by adenylosuccinate lyase: purB (SS37A_34810).
1-(5'-Phosphoribosyl)-5-amino-4-imidazolecarboxamide <=> 1-(5'-Phosphoribosyl)-5-formamido-4-imidazolecarboxamide. 10-Formyltetrahydrofolate + 1-(5'-Phosphoribosyl)-5-amino-4-imidazolecarboxamide <=> Tetrahydrofolate + 1-(5'-Phosphoribosyl)-5-formamido-4-imidazolecarboxamide (R04560, EC 2.1.2.3). Catalysed by phosphoribosylaminoimidazolecarboxamide formyltransferase / IMP cyclohydrolase: purH.
(2S,3S)-3-Hydroxy-2-methylbutanoyl-CoA <=> 2-Methylacetoacetyl-CoA. (2S,3S)-3-Hydroxy-2-methylbutanoyl-CoA + NAD+ <=> 2-Methylacetoacetyl-CoA + NADH + H+ (R04203, EC 1.1.1.35). Catalysed by 3-hydroxyacyl-CoA dehydrogenase / enoyl-CoA hydratase / 3-hydroxybutyryl-CoA epimerase: fadB_1.
(2S,3S)-3-Hydroxy-2-methylbutanoyl-CoA <=> 2-Methylbut-2-enoyl-CoA. (2S,3S)-3-Hydroxy-2-methylbutanoyl-CoA <=> 2-Methylbut-2-enoyl-CoA + H2O (R04204, EC 4.2.1.17). Catalysed by enoyl-CoA hydratase: SS37A_27480; 3-hydroxyacyl-CoA dehydrogenase / enoyl-CoA hydratase / 3-hydroxybutyryl-CoA epimerase: fadB_1.
2-Octaprenyl-6-methoxy-1,4-benzoquinone <=> 2-Octaprenyl-3-methyl-6-methoxy-1,4-benzoquinone. 2-Octaprenyl-6-methoxy-1,4-benzoquinone + S-Adenosyl-L-methionine <=> 2-Octaprenyl-3-methyl-6-methoxy-1,4-benzoquinone + S-Adenosyl-L-homocysteine (R04990). Catalysed by demethylmenaquinone methyltransferase / 2-methoxy-6-polyprenyl-1,4-benzoquinol methylase: ubiE.
2-Octaprenyl-3-methyl-5-hydroxy-6-methoxy-1,4-benzoquinone <=> Ubiquinone-8. 2-Octaprenyl-3-methyl-5-hydroxy-6-methoxy-1,4-benzoquinone + S-Adenosyl-L-methionine <=> Ubiquinone-8 + S-Adenosyl-L-homocysteine (R05614, EC 2.1.1.64). Catalysed by 2-polyprenyl-6-hydroxyphenyl methylase / 3-demethylubiquinone-9 3-methyltransferase: ubiG.
Diplopterol <=> Squalene. Squalene + H2O <=> Diplopterol (R07323, EC 4.2.1.129). Catalysed by squalene-hopene/tetraprenyl-beta-curcumene cyclase: shc (SS37A_09770).
Ethanol <=> Acetaldehyde. Ethanol + 2 Ferricytochrome cL <=> Acetaldehyde + 2 Ferrocytochrome cL + 2 H+ (R09127, EC 1.1.2.7). Catalysed by methanol dehydrogenase (cytochrome c) subunit 1: SS37A_37970; methanol dehydrogenase (cytochrome c) subunit 2: SS37A_38000.
UDP-glucose <=> D-Glucose 1-phosphate. UTP + D-Glucose 1-phosphate <=> Diphosphate + UDP-glucose (R00289, EC 2.7.7.9). Catalysed by UTP--glucose-1-phosphate uridylyltransferase: galU (SS37A_31980).
UDP-glucose <=> Amylose. UDP-glucose + Amylose <=> UDP + Amylose (R00292, EC 2.4.1.11). Catalysed by glycogen synthase: SS37A_37100.
D-Fructose <=> D-Fructose 6-phosphate. ATP + D-Fructose <=> ADP + D-Fructose 6-phosphate (R00760, EC 2.7.1.4). Catalysed by fructokinase: SS37A_12200.
(S)-3-Methyl-2-oxopentanoic acid + Enzyme N6-(lipoyl)lysine <=> [Dihydrolipoyllysine-residue (2-methylpropanoyl)transferase] S-(2-methylbutanoyl)dihydrolipoyllysine + CO2 (R04225, EC 1.2.4.4). Catalysed by 2-oxoisovalerate dehydrogenase E1 component subunit alpha: SS37A_31310; 2-oxoisovalerate dehydrogenase E1 component subunit beta: SS37A_31320.
Prephytoene diphosphate <=> all-trans-Phytoene + Diphosphate (R07270, EC 2.5.1.32). Catalysed by 15-cis-phytoene synthase: SS37A_27400.
Enzyme N6-(dihydrolipoyl)lysine + NAD+ <=> Enzyme N6-(lipoyl)lysine + NADH + H+ (R07618, EC 1.8.1.4). Catalysed by dihydrolipoyl dehydrogenase: lpdA1, SS37A_29920.

[Other genes on the map]
hss (SS37A_01650): homospermidine synthase [K00808; EC 2.5.1.44]
ppdK (SS37A_14170): pyruvate, phosphate dikinase [K01006; EC 2.7.9.1]
plsX (SS37A_17020): phosphate acyltransferase [K03621; EC 2.3.1.274]

Name of this pathway: Biosynthesis of secondary metabolites - Methylocystis iwaonis
KEGG pathway miwa01110

[Modules complete in this genome]
Valine/isoleucine biosynthesis, pyruvate => valine / 2-oxobutanoate => isoleucine (M00019)
Cysteine biosynthesis, serine => cysteine (M00021)
Shikimate pathway, phosphoenolpyruvate + erythrose-4P => chorismate (M00022)
Tryptophan biosynthesis, chorismate => tryptophan (M00023)
Histidine biosynthesis, PRPP => histidine (M00026)
Threonine biosynthesis, aspartate => homoserine => threonine (M00018)
Leucine biosynthesis, 2-oxoisovalerate => 2-oxoisocaproate (M00432)
dTDP-L-Rha biosynthesis, Glc-1P => dTDP-L-Rha (M00793)
Prodigiosin biosynthesis, L-proline => prodigiosin (M00837)
Ornithine-ammonia cycle (M00978)

[Related pathways]
Glycolysis / Gluconeogenesis; Citrate cycle (TCA cycle); Pentose phosphate pathway; Ascorbate and aldarate metabolism; Ubiquinone and other terpenoid-quinone biosynthesis; Arginine biosynthesis; Purine metabolism; Alanine, aspartate and glutamate metabolism; Glycine, serine and threonine metabolism; Monobactam biosynthesis; Cysteine and methionine metabolism; Valine, leucine and isoleucine degradation; Valine, leucine and isoleucine biosynthesis; Lysine biosynthesis; Carbapenem biosynthesis; Prodigiosin biosynthesis; Histidine metabolism; Tryptophan metabolism; Phenylalanine, tyrosine and tryptophan biosynthesis; Novobiocin biosynthesis; Phenazine biosynthesis; Cyanoamino acid metabolism; Starch and sucrose metabolism; Streptomycin biosynthesis; Polyketide sugar unit biosynthesis; Acarbose and validamycin biosynthesis; Glycerophospholipid metabolism; Glyoxylate and dicarboxylate metabolism; Butanoate metabolism; Riboflavin metabolism; Pantothenate and CoA biosynthesis; Porphyrin metabolism; Terpenoid backbone biosynthesis; Carotenoid biosynthesis; Sesquiterpenoid and triterpenoid biosynthesis; Biosynthesis of various other secondary metabolites; Biosynthesis of various antibiotics; Biosynthesis of various plant secondary metabolites
